Nitrogen cycle - Streptomyces caniscabiei
KEGG pathway scae01310
Organism: Streptomyces caniscabiei (Prokaryotes > Bacteria > Actinomycetota > Streptomyces)
The steps and any description are KEGG's general ones. This genome's genes are matched to them by orthology.
Class: Pathway map

## Dissimilatory nitrate reduction, nitrate => ammonia (module M00530, complete in this genome)
1. Nitrate => Nitrite. Nitrite + Acceptor + H2O <=> Nitrate + Reduced acceptor (R00798, EC 1.7.99.-). Catalysed by assimilatory nitrate reductase electron transfer subunit: IHE65_30630, IHE65_44055; nitrate reductase / nitrite oxidoreductase, alpha subunit: IHE65_40165; nitrate reductase / nitrite oxidoreductase, beta subunit: narH (IHE65_40160); assimilatory nitrate reductase catalytic subunit: IHE65_30685, IHE65_44050; nitrate reductase gamma subunit: narI (IHE65_40150). Alternatively: Nitrate + Hydroquinone <=> Nitrite + Quinone + H2O (R09497, EC 1.7.5.1). Catalysed by nitrate reductase / nitrite oxidoreductase, alpha subunit: IHE65_40165; nitrate reductase / nitrite oxidoreductase, beta subunit: narH; nitrate reductase gamma subunit: narI.
2. Nitrite => Ammonia. Ammonia + 3 NAD+ + 2 H2O <=> Nitrite + 3 NADH + 3 H+ (R00787, EC 1.7.1.15). Catalysed by nitrite reductase (NADH) large subunit: nirB (IHE65_30625), IHE65_44060; nitrite reductase (NADH) small subunit: nirD (IHE65_30620).

## Modules complete in this genome
* Dissimilatory nitrate reduction, nitrate => ammonia (M00530)
